Achromobacter xylosoxidans NJ7201_G1323 (cristalzucsd/Achromobacter_xylosoxidans): Murein Biosynthesis
Organism: Achromobacter xylosoxidans
14 reactions and 11 genes.
The model file names no subsystems; reactions are grouped by the subsystem or pathway that their identifiers have in BiGG, VMH, KEGG or MetaCyc, so a group may be only a fragment of its pathway.

1. Murein polymerizing transglycosylase
   2 Undecaprenyl-diphospho-N-acetylmuramoyl-(N-acetylglucosamine)-L-ala-D-glu-meso-2,6-diaminopimeloyl-D-ala-D-ala [cytoplasm] -> 2 H+ [cytoplasm] + Two linked disacharide pentapeptide murein units (uncrosslinked, middle of chain) [periplasm] + 2 Undecaprenyl diphosphate [cytoplasm]
   Genes: (fig|85698.285.peg.5369 and fig|85698.285.peg.5547) or (fig|85698.285.peg.1896 and fig|85698.285.peg.5369) or (fig|85698.285.peg.3659 and fig|85698.285.peg.5369) or (fig|85698.285.peg.121 and fig|85698.285.peg.5369)

2. Murein polymerizing transglycosylase 2 (three linked units)
   Two linked disacharide pentapeptide murein units (uncrosslinked, middle of chain) [periplasm] + Undecaprenyl-diphospho-N-acetylmuramoyl-(N-acetylglucosamine)-L-ala-D-glu-meso-2,6-diaminopimeloyl-D-ala-D-ala [cytoplasm] -> H+ [cytoplasm] + Undecaprenyl diphosphate [cytoplasm] + Three linked disacharide pentapeptide murein units (uncrosslinked, middle of chain) [periplasm]
   Genes: (fig|85698.285.peg.5369 and fig|85698.285.peg.5547) or (fig|85698.285.peg.1896 and fig|85698.285.peg.5369) or (fig|85698.285.peg.3659 and fig|85698.285.peg.5369) or (fig|85698.285.peg.121 and fig|85698.285.peg.5369)

3. Murein crosslinking transpeptidase 1A:(A2pm->D-ala) (periplasm)
   Three linked disacharide pentapeptide murein units (uncrosslinked, middle of chain) -> Three disacharide linked murein units (pentapeptide crosslinked tetrapeptide (A2pm->D-ala) tetrapeptide corsslinked tetrapeptide (A2pm->D-ala)) (middle of chain) + 2 D-Alanine  (periplasm)
   Genes: (fig|85698.285.peg.303 and fig|85698.285.peg.5373 and fig|85698.285.peg.1896) or (fig|85698.285.peg.303 and fig|85698.285.peg.5373 and fig|85698.285.peg.121)

4. Murein D,D-carboxypeptidase (murein5px4px4p) (periplasm), EC 3.4.16.4
   H2O + Three disacharide linked murein units (pentapeptide crosslinked tetrapeptide (A2pm->D-ala) tetrapeptide corsslinked tetrapeptide (A2pm->D-ala)) (middle of chain) -> D-Alanine + Three disacharide linked murein units (tetrapeptide crosslinked tetrapeptide (A2pm->D-ala) & tetrapeptide corsslinked tetrapeptide (A2pm->D-ala)) (middle of chain)  (periplasm)
   Genes: fig|85698.285.peg.4277 or fig|85698.285.peg.1237 or fig|85698.285.peg.1237 or fig|85698.285.peg.303 or fig|85698.285.peg.194

5. Murein D,D-carboxypeptidase (murein5p5p) (periplasm), EC 3.4.16.4
   Two linked disacharide pentapeptide murein units (uncrosslinked, middle of chain) + H2O -> Two linked disacharide pentapeptide and tetrapeptide murein units (uncrosslinked, middle of chain) + D-Alanine  (periplasm)
   Genes: fig|85698.285.peg.4277 or fig|85698.285.peg.1237 or fig|85698.285.peg.1237 or fig|85698.285.peg.303 or fig|85698.285.peg.194

6. Murein D,D-carboxypeptidase (murein5p4p) (periplasm), EC 3.4.16.4
   H2O + Two linked disacharide pentapeptide and tetrapeptide murein units (uncrosslinked, middle of chain) -> Two linked disacharide tetrapeptide murein units (uncrosslinked, middle of chain) + D-Alanine  (periplasm)
   Genes: fig|85698.285.peg.4277 or fig|85698.285.peg.1237 or fig|85698.285.peg.1237 or fig|85698.285.peg.303 or fig|85698.285.peg.194

7. Murein L,D-carboxypeptidase (murein4p4p) (periplasm), EC 3.4.17.13
   H2O + Two linked disacharide tetrapeptide murein units (uncrosslinked, middle of chain) -> D-Alanine + Two linked disacharide tetrapeptide and tripeptide murein units (uncrosslinked, middle of chain)  (periplasm)
   Genes: fig|85698.285.peg.2627

8. Murein L,D-carboxypeptidase (murein4p3p) (periplasm), EC 3.4.17.13
   H2O + Two linked disacharide tetrapeptide and tripeptide murein units (uncrosslinked, middle of chain) -> Two linked disacharide tripeptide murein units (uncrosslinked, middle of chain) + D-Alanine  (periplasm)
   Genes: fig|85698.285.peg.2627

9. Murein L,D-carboxypeptidase (murein5p5p) (periplasm), EC 3.4.17.13
   Two linked disacharide pentapeptide murein units (uncrosslinked, middle of chain) + H2O -> D-Alanyl-D-alanine + Two linked disacharide pentapeptide and tripeptide murein units (uncrosslinked, middle of chain)  (periplasm)
   Genes: fig|85698.285.peg.2627

10. Murein D,D-carboxypeptidase (murein5p3p) (periplasm), EC 3.4.16.4
   H2O + Two linked disacharide pentapeptide and tripeptide murein units (uncrosslinked, middle of chain) -> D-Alanine + Two linked disacharide tetrapeptide and tripeptide murein units (uncrosslinked, middle of chain)  (periplasm)
   Genes: fig|85698.285.peg.4277 or fig|85698.285.peg.1237 or fig|85698.285.peg.1237 or fig|85698.285.peg.303 or fig|85698.285.peg.194

11. Murein crosslinking transpeptidase 1A:(A2pm->D-ala) (periplasm)
   Two linked disacharide pentapeptide murein units (uncrosslinked, middle of chain) -> Two disacharide linked murein units, pentapeptide crosslinked tetrapeptide (A2pm->D-ala) (middle of chain) + D-Alanine  (periplasm)
   Genes: (fig|85698.285.peg.303 and fig|85698.285.peg.5373 and fig|85698.285.peg.1896) or (fig|85698.285.peg.303 and fig|85698.285.peg.5373 and fig|85698.285.peg.121)

12. Murein D,D-carboxypeptidase (murein5px4p) (periplasm), EC 3.4.16.4
   H2O + Two disacharide linked murein units, pentapeptide crosslinked tetrapeptide (A2pm->D-ala) (middle of chain) -> Two disacharide linked murein units, tetrapeptide corsslinked tetrapeptide (A2pm->D-ala) (middle of chain) + D-Alanine  (periplasm)
   Genes: fig|85698.285.peg.4277 or fig|85698.285.peg.194 or fig|85698.285.peg.1237 or fig|85698.285.peg.4277 or fig|85698.285.peg.194 or fig|85698.285.peg.4277 or fig|85698.285.peg.194

13. Murein L,D-carboxypeptidase (murein5px4p) (periplasm), EC 3.4.17.13
   H2O + Two disacharide linked murein units, pentapeptide crosslinked tetrapeptide (A2pm->D-ala) (middle of chain) -> Two disacharide linked murein units, tripeptide crosslinked tetrapeptide (A2pm->D-ala) (middle of chain) + D-Alanyl-D-alanine  (periplasm)
   Genes: fig|85698.285.peg.2627

14. Murein L,D-carboxypeptidase (murein5px3p) (periplasm), EC 3.4.17.13
   H2O + Two disacharide linked murein units, pentapeptide corsslinked tripeptide (A2pm->A2pm) (middle of chain) -> D-Alanyl-D-alanine + Two disacharide linked murein units, tripeptide crosslinked tripeptide (A2pm->A2pm) (middle of chain)  (periplasm)
   Genes: fig|85698.285.peg.2627